One subsystem of 354356.0 (lanl/friendlyNets), a genome-scale metabolic model of Niastella koreensis: 15 reactions and 14 genes.
The model file names no subsystems; reactions are grouped by the subsystem or pathway that their identifiers have in BiGG, VMH, KEGG or MetaCyc, so a group may be only a fragment of its pathway.

1. ATP:D-fructose-1-phosphate 6-phosphotransferase, EC 2.7.1.56
   D-fructose-1-phosphate + ATP -> ADP + H+ + D-fructose-1,6-bisphosphate  (cytosol)
   Genes: WP_014218138.1

2. D-Fructose 1-phosphate D-glyceraldehyde-3-phosphate-lyase, EC 4.1.2.13
   D-fructose-1-phosphate <-> D-Glyceraldehyde + Glycerone-phosphate  (cytosol)
   Genes: WP_014220697.1

3. L-Rhamnulose-1-phosphate lactaldehyde-lyase, EC 4.1.2.19
   L-Rhamnulose 1-phosphate <-> Glycerone-phosphate + L-Lactaldehyde  (cytosol)
   Genes: WP_014219872.1 and WP_014219872.1

4. GDP-L-fucose:NADP+ 4-oxidoreductase (3,5-epimerizing), EC 1.1.1.271
   GDP-L-fucose + NADP <-> NADPH + H+ + GDP-4-dehydro-D-rhamnose  (cytosol)
   Genes: WP_014222918.1

5. D-Glucitol:NAD+ 2-oxidoreductase, EC 1.1.1.124, 1.1.1.138, 1.1.1.14
   Sorbitol + NAD <-> D-Fructose + NADH + H+  (cytosol)
   Genes: WP_014222617.1

6. L-Rhamnose ketol-isomerase, EC 5.3.1.14
   L-Rhamnose <-> L-Rhamnulose  (cytosol)
   Genes: WP_014219870.1

7. L-Rhamnose ketol-isomerase, EC 5.3.1.14
   beta-L-Rhamnose <-> L-Rhamnulose  (cytosol)
   Genes: WP_014219870.1

8. L-Rhamnose ketol-isomerase, EC 5.3.1.14
   alpha-L-Rhamnose <-> L-Rhamnulose  (cytosol)
   Genes: WP_014219870.1

9. D-Mannose 6-phosphate 1,6-phosphomutase, EC 5.4.2.8
   D-mannose-6-phosphate <-> D-Mannose1-phosphate  (cytosol)
   Genes: WP_014220613.1

10. GTP:alpha-D-mannose-1-phosphate guanylyltransferase, EC 2.7.7.13
   D-Mannose1-phosphate + GTP -> PPi + GDP-mannose  (cytosol)
   Genes: WP_014222544.1 or WP_014216393.1

11. GDP-mannose 4,6-hydro-lyase (GDP-4-dehydro-6-deoxy-D-mannose-forming), EC 4.2.1.47
   GDP-mannose -> GDP-4-dehydro-D-rhamnose + H2O  (cytosol)
   Genes: WP_014222917.1 or WP_014216397.1 or WP_014222912.1

12. GDP-D-mannose:NAD+ 6-oxidoreductase, EC 1.1.1.132
   H2O + 2 NAD + GDP-mannose <-> GDP-D-mannuronate + 2 NADH + 3 H+  (cytosol)
   Genes: WP_014223232.1

13. GDP-mannose mannophosphohydrolase, EC 3.6.1.-, 3.6.1.21
   H2O + GDP-mannose <-> 2 H+ + GMP + D-Mannose1-phosphate  (cytosol)
   Genes: WP_014219451.1

14. GDP:D-mannose-1-phosphate guanylyltransferase, EC 2.7.7.22
   GDP + D-Mannose1-phosphate -> Phosphate + GDP-mannose  (cytosol)
   Genes: WP_014222544.1 or WP_014216393.1

15. D-mannose-6-phosphate aldose-ketose-isomerase, EC 5.3.1.8
   D-mannose-6-phosphate -> 6-O-phosphonato-beta-D-fructofuranose  (cytosol)

Subsystem: Fructose and mannose metabolism